SRR9206320.asm1 (Gibbons-Lab/2021_microbiome_course_data): Transport, Inner Membrane (part 1 of 2)
Organism: an organism or community that the file does not name
201 reactions and 78 genes.
The model file names no subsystems; reactions are grouped by the subsystem or pathway that their identifiers have in BiGG, VMH, KEGG or MetaCyc, so a group may be only a fragment of its pathway.

- 1,2-Diacyl-sn-glycerol (didodecanoyl, n-C12:0) [periplasm] -> 1,2-Diacyl-sn-glycerol (didodecanoyl, n-C12:0) [cytosol]. 1,2 diacylglycerol transport via flipping (periplasm to cytoplasm, n-C12:0), no gene assigned.
- 1,2-Diacyl-sn-glycerol (ditetradecanoyl, n-C14:0) [periplasm] -> 1,2-Diacyl-sn-glycerol (ditetradecanoyl, n-C14:0) [cytosol]. 1,2 diacylglycerol transport via flipping (periplasm to cytoplasm, n-C14:0), no gene assigned.
- 1,2-Diacyl-sn-glycerol (ditetradec-7-enoyl, n-C14:1) [periplasm] -> 1,2-Diacyl-sn-glycerol (ditetradec-7-enoyl, n-C14:1) [cytosol]. 1,2 diacylglycerol transport via flipping (periplasm to cytoplasm, n-C14:1), no gene assigned.
- 1,2-Diacyl-sn-glycerol (dihexadecanoyl, n-C16:0) [periplasm] -> 1,2-Diacyl-sn-glycerol (dihexadecanoyl, n-C16:0) [cytosol]. 1,2 diacylglycerol transport via flipping (periplasm to cytoplasm, n-C16:0), no gene assigned.
- 1,2-Diacyl-sn-glycerol (dihexadec-9-enoyl, n-C16:1) [periplasm] -> 1,2-Diacyl-sn-glycerol (dihexadec-9-enoyl, n-C16:1) [cytosol]. 1,2 diacylglycerol transport via flipping (periplasm to cytoplasm, n-C16:1), no gene assigned.
- 1,2-Diacyl-sn-glycerol (dioctadecanoyl, n-C18:0) [periplasm] -> 1,2-Diacyl-sn-glycerol (dioctadecanoyl, n-C18:0) [cytosol]. 1,2 diacylglycerol transport via flipping (periplasm to cytoplasm, n-C18:0), no gene assigned.
- 1,2-Diacyl-sn-glycerol (dioctadec-11-enoyl, n-C18:1) [periplasm] -> 1,2-Diacyl-sn-glycerol (dioctadec-11-enoyl, n-C18:1) [cytosol]. 1,2 diacylglycerol transport via flipping (periplasm to cytoplasm, n-C18:1), no gene assigned.
- 2,5-diketo-D-gluconate [periplasm] + H+ [periplasm] -> 2,5-diketo-D-gluconate [cytosol] + H+ [cytosol]. 2 5 diketo D gluconate transport via proton symport  reversible  periplasm, no gene assigned.
- 2-tetradec-7-enoyl-sn-glycerol 3-phosphate [periplasm] -> 2-tetradec-7-enoyl-sn-glycerol 3-phosphate [cytosol]. 2-Acyl-sn-glycero-3-phosphatidate (n-C14:1) transporter via facilitated diffusion (periplasm), no gene assigned.
- 2-Acyl-sn-glycero-3-phosphoethanolamine (n-C12:0) [periplasm] -> 2-Acyl-sn-glycero-3-phosphoethanolamine (n-C12:0) [cytosol]. 2-Acyl-sn-glycero-3-phosphoethanolamine (n-C12:0) transporter via facilitated diffusion (periplasm), no gene assigned.
- 2-Acyl-sn-glycero-3-phosphoethanolamine (n-C14:0) [periplasm] -> 2-Acyl-sn-glycero-3-phosphoethanolamine (n-C14:0) [cytosol]. 2-Acyl-sn-glycero-3-phosphoethanolamine (n-C14:0) transporter via facilitated diffusion (periplasm), no gene assigned.
- 2-Acyl-sn-glycero-3-phosphoethanolamine (n-C14:1) [periplasm] -> 2-Acyl-sn-glycero-3-phosphoethanolamine (n-C14:1) [cytosol]. 2-Acyl-sn-glycero-3-phosphoethanolamine (n-C14:1) transporter via facilitated diffusion (periplasm), no gene assigned.
- 2-Acyl-sn-glycero-3-phosphoethanolamine (n-C16:0) [periplasm] -> 2-Acyl-sn-glycero-3-phosphoethanolamine (n-C16:0) [cytosol]. 2-Acyl-sn-glycero-3-phosphoethanolamine (n-C16:0) transporter via facilitated diffusion (periplasm), no gene assigned.
- 2-Acyl-sn-glycero-3-phosphoethanolamine (n-C16:1) [periplasm] -> 2-Acyl-sn-glycero-3-phosphoethanolamine (n-C16:1) [cytosol]. 2-Acyl-sn-glycero-3-phosphoethanolamine (n-C16:1) transporter via facilitated diffusion (periplasm), no gene assigned.
- 2-Acyl-sn-glycero-3-phosphoethanolamine (n-C18:1) [periplasm] -> 2-Acyl-sn-glycero-3-phosphoethanolamine (n-C18:1) [cytosol]. 2-Acyl-sn-glycero-3-phosphoethanolamine (n-C18:1) transporter via facilitated diffusion (periplasm), no gene assigned.
- 2-Acyl-sn-glycero-3-phosphoglycerol (n-C12:0) [periplasm] -> 2-Acyl-sn-glycero-3-phosphoglycerol (n-C12:0) [cytosol]. 2-Acyl-sn-glycero-3-phosphoglycerol (n-C12:0) transporter via facilitated diffusion (periplasm), no gene assigned.
- 2-Acyl-sn-glycero-3-phosphoglycerol (n-C14:0) [periplasm] -> 2-Acyl-sn-glycero-3-phosphoglycerol (n-C14:0) [cytosol]. 2-Acyl-sn-glycero-3-phosphoglycerol (n-C14:0) transporter via facilitated diffusion (periplasm), no gene assigned.
- 2-Acyl-sn-glycero-3-phosphoglycerol (n-C14:1) [periplasm] -> 2-Acyl-sn-glycero-3-phosphoglycerol (n-C14:1) [cytosol]. 2-Acyl-sn-glycero-3-phosphoglycerol (n-C14:1) transporter via facilitated diffusion (periplasm), no gene assigned.
- 2-Acyl-sn-glycero-3-phosphoglycerol (n-C16:1) [periplasm] -> 2-Acyl-sn-glycero-3-phosphoglycerol (n-C16:1) [cytosol]. 2-Acyl-sn-glycero-3-phosphoglycerol (n-C16:1) transporter via facilitated diffusion (periplasm), no gene assigned.
- 2-Acyl-sn-glycero-3-phosphoglycerol (n-C18:0) [periplasm] -> 2-Acyl-sn-glycero-3-phosphoglycerol (n-C18:0) [cytosol]. 2-Acyl-sn-glycero-3-phosphoglycerol (n-C18:0) transporter via facilitated diffusion (periplasm), no gene assigned.
- 2-Acyl-sn-glycero-3-phosphoglycerol (n-C18:1) [periplasm] -> 2-Acyl-sn-glycero-3-phosphoglycerol (n-C18:1) [cytosol]. 2-Acyl-sn-glycero-3-phosphoglycerol (n-C18:1) transporter via facilitated diffusion (periplasm), no gene assigned.
- 2-Dehydro-D-gluconate [periplasm] + H+ [periplasm] -> 2-Dehydro-D-gluconate [cytosol] + H+ [cytosol]. 2 ketogluconate transporter, no gene assigned.
- 4 Oxopentanoate [periplasm] + Sodium [periplasm] -> 4 Oxopentanoate [cytosol] + Sodium [cytosol]. 4 Oxopentanoate transport via Na symport, no gene assigned.
- N-Acetyl-D-glucosamine [periplasm] + Phosphoenolpyruvate [cytosol] -> N-Acetyl-D-glucosamine 6-phosphate [cytosol] + Pyruvate [cytosol]. N-Acetyl-D-glucosamine transport via PEP:Pyr PTS  (periplasm), encoded by k141_161_25.
- Adenosine [periplasm] + H+ [periplasm] -> Adenosine [cytosol] + H+ [cytosol]. Adenosine transport in via proton symport (periplasm), encoded by k141_136_12.
- 2-Aminoethylphosphonate [periplasm] + ATP [cytosol] + H2O [cytosol] -> 2-Aminoethylphosphonate [cytosol] + ADP [cytosol] + H+ [cytosol] + Phosphate [cytosol]. AEP transport via ABC system periplasm, encoded by k141_15_33.
- L-Alanine [periplasm] + ATP [cytosol] + H2O [cytosol] -> ADP [cytosol] + L-Alanine [cytosol] + H+ [cytosol] + Phosphate [cytosol]. L-alanine transport via ABC system (periplasm), encoded by k141_130_12 or k141_8_10 or (k141_21_40 and k141_8_10).
- L-Alanine [periplasm] + H+ [periplasm] -> L-Alanine [cytosol] + H+ [cytosol]. L-alanine transport in via proton symport (periplasm), encoded by k141_45_25.
- Ampicillin [periplasm] -> Ampicillin [cytosol]. Ampicilin transport  periplasm, no gene assigned.
- L-Arabinose [periplasm] + H+ [periplasm] -> L-Arabinose [cytosol] + H+ [cytosol]. L-arabinose transport via proton symport (periplasm), encoded by k141_149_107.
- Agmatine [cytosol] + L-Arginine [periplasm] <-> Agmatine [periplasm] + L-Arginine [cytosol]. Arginine/agmatine antiport (periplasm), no gene assigned.
- L-Arginine [periplasm] + ATP [cytosol] + H2O [cytosol] -> ADP [cytosol] + L-Arginine [cytosol] + H+ [cytosol] + Phosphate [cytosol]. L-arginine transport via ABC system (periplasm) (EC 3.6.3.21), encoded by k141_187_78.
- L-Aspartate [periplasm] + ATP [cytosol] + H2O [cytosol] -> ADP [cytosol] + L-Aspartate [cytosol] + H+ [cytosol] + Phosphate [cytosol]. L-aspartate transport via ABC system (periplasm) (EC 3.6.3.21), encoded by k141_187_78 or k141_8_8.
- L-Aspartate [periplasm] <-> L-Aspartate [cytosol]. L-aspartate uptake via facillitated diffusion, encoded by k141_40_8.
- L-Aspartate [periplasm] + Succinate [cytosol] <-> L-Aspartate [cytosol] + Succinate [periplasm]. Succinate:aspartate antiporter (periplasm), encoded by k141_192_13.
- Succinate [periplasm] <-> Succinate [cytosol]. Succinate transport via diffusion in (periplasm), encoded by k141_40_8.
- Fumarate [periplasm] + Succinate [cytosol] <-> Fumarate [cytosol] + Succinate [periplasm]. Succinate:fumarate antiporter (periplasm), encoded by k141_192_13.
- Fumarate [periplasm] <-> Fumarate [cytosol]. Fumarate transport via diffusion in (periplasm), encoded by k141_40_8.
- 3 H+ [periplasm] + Succinate [periplasm] -> 3 H+ [cytosol] + Succinate [cytosol]. Succintate transport via proton symport (3 H) (periplasm), encoded by k141_192_13.
- L-Malate [periplasm] + Succinate [cytosol] <-> L-Malate [cytosol] + Succinate [periplasm]. Succinate:malate antiporter (periplasm), encoded by k141_192_13.
- Succinate [cytosol] + D-tartrate [periplasm] <-> Succinate [periplasm] + D-tartrate [cytosol]. Succinate:D-tartrate antiporter (periplasm), encoded by k141_192_13.
- D-tartrate [periplasm] <-> D-tartrate [cytosol]. D Tartrate facilitated transport periplasm, encoded by k141_164_20.
- L-Aspartate [periplasm] + 3 H+ [periplasm] -> L-Aspartate [cytosol] + 3 H+ [cytosol]. L-asparate transport via proton symport (3 H) (periplasm), encoded by k141_192_13.
- ATP [cytosol] + Calcium [periplasm] + H2O [cytosol] -> ADP [cytosol] + Calcium [cytosol] + H+ [cytosol] + Phosphate [cytosol]. Calcium transport via ABC system (periplasm) (EC 3.6.3.8), encoded by k141_134_18.
- ATP [cytosol] + Choline [periplasm] + H2O [cytosol] -> ADP [cytosol] + Choline [cytosol] + H+ [cytosol] + Phosphate [cytosol]. Choline transport via ABC system (periplasm), encoded by k141_211_32 or (k141_211_31 and k141_211_32).
- Chloramphenicol [periplasm] -> Chloramphenicol [cytosol]. Chloramphenicol transport via diffusion  periplasm to cytosol, no gene assigned.
- CO2 [periplasm] <-> CO2 [cytosol]. CO2 transporter via diffusion (periplasm), spontaneous (no gene).
- ATP [cytosol] + L-Carnitine [periplasm] + H2O [cytosol] -> ADP [cytosol] + L-Carnitine [cytosol] + H+ [cytosol] + Phosphate [cytosol]. L-carnitine transport via ABC system (periplasm), encoded by k141_211_32 or (k141_211_31 and k141_211_32).
- ATP [cytosol] + Crotonobetaine [periplasm] + H2O [cytosol] -> ADP [cytosol] + Crotonobetaine [cytosol] + H+ [cytosol] + Phosphate [cytosol]. Crotonobetaine transport via ABC system (periplasm), encoded by k141_211_31 and k141_211_32.
- Crotonobetaine [periplasm] + H+ [periplasm] <-> Crotonobetaine [cytosol] + H+ [cytosol]. Cronobetaine outward transport (H+ antiport), no gene assigned.
- ATP [cytosol] + Copper [periplasm] + H2O [cytosol] -> ADP [cytosol] + Copper [cytosol] + H+ [cytosol] + Phosphate [cytosol]. Copper transport via ABC system (periplasm) (EC 3.6.3.4), encoded by k141_131_6 or k141_40_99 or k141_9_69.
- Cytidine [periplasm] + H+ [periplasm] -> Cytidine [cytosol] + H+ [cytosol]. Cytidine transport in via proton symport (periplasm), encoded by k141_136_12.
- Carbon monoxide [periplasm] <-> Carbon monoxide [cytosol]. Co transport via diffusion (periplasm to cytosol), spontaneous (no gene).
- Deoxyadenosine [periplasm] + H+ [periplasm] -> Deoxyadenosine [cytosol] + H+ [cytosol]. Deoxyadenosine transport in via proton symport (periplasm), encoded by k141_136_12.
- D-Alanine [periplasm] + ATP [cytosol] + H2O [cytosol] -> ADP [cytosol] + D-Alanine [cytosol] + H+ [cytosol] + Phosphate [cytosol]. D-alanine transport via ABC peptide transporter, no gene assigned.
- D Arabinose [periplasm] + H+ [periplasm] -> D Arabinose [cytosol] + H+ [cytosol]. D-arabinose transport via proton symport (periplasm), encoded by k141_149_107.
- Deoxycytidine [periplasm] + H+ [periplasm] -> Deoxycytidine [cytosol] + H+ [cytosol]. Deoxycytidine transport in via proton symport (periplasm), encoded by k141_136_12.
- Deoxyguanosine [periplasm] + H+ [periplasm] -> Deoxyguanosine [cytosol] + H+ [cytosol]. Deoxyguanosine transport in via proton symport (periplasm), encoded by k141_136_12.
- Deoxyinosine [periplasm] + H+ [periplasm] -> Deoxyinosine [cytosol] + H+ [cytosol]. Deoxyinosine transport in via proton symport (periplasm), encoded by k141_136_12.
- Deoxyribose [periplasm] + H+ [periplasm] -> Deoxyribose [cytosol] + H+ [cytosol]. Deoxy D ribose transport via proton symport periplasm, encoded by k141_216_79.
- Deoxyuridine [periplasm] + H+ [periplasm] -> Deoxyuridine [cytosol] + H+ [cytosol]. Deoxyuridine transport in via proton symport (periplasm), encoded by k141_136_12.
- 1-deoxy-D-xylulose [periplasm] + H+ [periplasm] -> 1-deoxy-D-xylulose [cytosol] + H+ [cytosol]. 1-deoxy-d-xyluose transport, no gene assigned.
- H+ [periplasm] + D-Lactate [periplasm] -> H+ [cytosol] + D-Lactate [cytosol]. D-lactate transport via proton symport (periplasm), encoded by k141_171_150.
- ATP [cytosol] + Butyrate (n-C4:0) [periplasm] + CoA [cytosol] + H+ [periplasm] -> AMP [cytosol] + Butanoyl-CoA [cytosol] + H+ [cytosol] + Diphosphate [cytosol]. Fatty-acid--CoA ligase (butanoate transport via vectoral Co-A coupling), encoded by k141_247_7.
- 3-Methylbutanoic acid [periplasm] + ATP [cytosol] + CoA [cytosol] + H+ [periplasm] -> AMP [cytosol] + H+ [cytosol] + Isovaleryl-CoA [cytosol] + Diphosphate [cytosol]. Fatty-acid--CoA ligase (isovalerate transport via vectoral Co-A coupling), encoded by k141_247_7.
- ATP [cytosol] + CoA [cytosol] + H+ [periplasm] + Pentanoate [periplasm] -> AMP [cytosol] + H+ [cytosol] + Diphosphate [cytosol] + Pentanoyl-CoA [cytosol]. Fatty-acid--CoA ligase (pentanoate / valerate transport via vectoral Co-A coupling), encoded by k141_156_42 or k141_165_3 or k141_247_7.
- Formaldehyde [periplasm] <-> Formaldehyde [cytosol]. Formaldehyde transport via diffusion (periplasm), spontaneous (no gene).
- Iron (Fe3+) [periplasm] + GTP [cytosol] + H2O [cytosol] -> Iron (Fe3+) [cytosol] + GDP [cytosol] + H+ [cytosol] + Phosphate [cytosol]. Iron (III) transport via ABC system (GTP) (periplasm), encoded by k141_124_6.
- ATP [cytosol] + Enterochelin [cytosol] + H2O [cytosol] -> ADP [cytosol] + Enterochelin [periplasm] + H+ [cytosol] + Phosphate [cytosol]. Enterochelin transport2 via ABC system periplasm, encoded by k141_216_56.
- D-Fructose [periplasm] + Phosphoenolpyruvate [cytosol] -> D-Fructose 6-phosphate [cytosol] + Pyruvate [cytosol]. Fructose transport via PEP:Pyr PTS (f6p generating) (periplasm), encoded by k141_161_25.
- D-Fructose [periplasm] + Phosphoenolpyruvate [cytosol] -> D-Fructose 1-phosphate [cytosol] + Pyruvate [cytosol]. D-fructose transport via PEP:Pyr PTS (periplasm), encoded by k141_161_25.
- L-Fucose [periplasm] + H+ [periplasm] -> L-Fucose [cytosol] + H+ [cytosol]. L-fucose transport via proton symport (periplasm), encoded by k141_216_79.
- Fumarate [periplasm] + 3 H+ [periplasm] -> Fumarate [cytosol] + 3 H+ [cytosol]. Fumarate transport via proton symport (3 H) (periplasm), encoded by k141_192_13.
- D-Galactarate [periplasm] + H+ [periplasm] -> D-Galactarate [cytosol] + H+ [cytosol]. D-galactarte transport via proton symport, reversible (periplasm), encoded by k141_168_9 or k141_40_62.
- Galactitol [periplasm] + Phosphoenolpyruvate [cytosol] -> Galactitol 1-phosphate [cytosol] + Pyruvate [cytosol]. Galactitol transport via PEP:Pyr PTS (periplasm), encoded by k141_161_25.
- ATP [cytosol] + D-Galactose [periplasm] + H2O [cytosol] -> ADP [cytosol] + D-Galactose [cytosol] + H+ [cytosol] + Phosphate [cytosol]. D-galactose transport via ABC system (periplasm) (EC 3.6.3.17), encoded by k141_21_40.
- D-Galactose [periplasm] + H+ [periplasm] -> D-Galactose [cytosol] + H+ [cytosol]. D-galactose transport in via proton symport (periplasm), encoded by k141_149_107.
- D-Glucuronate [periplasm] + H+ [periplasm] -> D-Glucuronate [cytosol] + H+ [cytosol]. D-glucuronate transport via proton symport, reversible (periplasm), encoded by k141_168_9 or k141_195_40.
- D-Glucose [periplasm] + Phosphoenolpyruvate [cytosol] -> D-Glucose 6-phosphate [cytosol] + Pyruvate [cytosol]. D-glucose transport via PEP:Pyr PTS (periplasm), encoded by k141_161_25.
- D-Glucose [periplasm] + H+ [periplasm] -> D-Glucose [cytosol] + H+ [cytosol]. D-glucose transport in via proton symport (periplasm), encoded by k141_118_4 or k141_149_107.
- ATP [cytosol] + L-Glutamine [periplasm] + H2O [cytosol] -> ADP [cytosol] + L-Glutamine [cytosol] + H+ [cytosol] + Phosphate [cytosol]. L-glutamine transport via ABC system (periplasm) (EC 3.6.3.21), encoded by k141_187_78.
- 4-Aminobutanoate [cytosol] + L-Glutamate [periplasm] <-> 4-Aminobutanoate [periplasm] + L-Glutamate [cytosol]. 4-aminobutyrate/glutamate antiport (periplasm), encoded by k141_187_50.
- ATP [cytosol] + L-Glutamate [periplasm] + H2O [cytosol] -> ADP [cytosol] + L-Glutamate [cytosol] + H+ [cytosol] + Phosphate [cytosol]. L-glutamate transport via ABC system (periplasm) (EC 3.6.3.21), encoded by k141_187_78 or k141_8_8.
- Glycolate [periplasm] + H+ [periplasm] -> Glycolate [cytosol] + H+ [cytosol]. Glycolate transport via proton symport, reversible (periplasm), encoded by k141_171_150.
- Glycerol [cytosol] <-> Glycerol [periplasm]. Glycerol transport via channel (periplasm), spontaneous (no gene).
- Glycine [cytosol] <-> Glycine [periplasm]. Glycine transport via facillitated diffusion, no gene assigned.
- Guanosine [periplasm] + H+ [periplasm] -> Guanosine [cytosol] + H+ [cytosol]. Guanosine transport in via proton symport (periplasm), encoded by k141_136_12.
- ATP [cytosol] + Reduced glutathione [cytosol] + H2O [cytosol] -> ADP [cytosol] + Reduced glutathione [periplasm] + H+ [cytosol] + Phosphate [cytosol]. Glutathione export via ABC system (cytoplasm to periplasm), encoded by k141_10_5 or k141_216_56 or k141_42_11 or (k141_10_5 and k141_5_11).
- H2O [periplasm] <-> H2O [cytosol]. H2O transport via diffusion (periplasm), spontaneous (no gene).
- Hydrogen [periplasm] <-> Hydrogen [cytosol]. Hydrogen transport diffusion (periplasm), encoded by (k141_5_13 and k141_5_14 and k141_5_15) (can also be spontaneous).
- Mercury charged 2 [periplasm] -> Mercury charged 2 [cytosol]. Mercury  Hg2  transport via diffusion  periplasm to cytoplasm, no gene assigned.
- ATP [cytosol] + H2O [cytosol] + L-Histidine [periplasm] -> ADP [cytosol] + H+ [cytosol] + L-Histidine [cytosol] + Phosphate [cytosol]. L-histidine transport via ABC system (periplasm) (EC 3.6.3.21), encoded by k141_130_12 or k141_187_78.
- ATP [cytosol] + H2O [cytosol] + L-Isoleucine [periplasm] -> ADP [cytosol] + H+ [cytosol] + L-Isoleucine [cytosol] + Phosphate [cytosol]. L-isoleucine transport via ABC system (periplasm), encoded by k141_187_78 or k141_8_10 or (k141_130_12 and k141_8_10) or (k141_21_40 and k141_8_10).
- H+ [periplasm] + Indole [periplasm] -> H+ [cytosol] + Indole [cytosol]. Indole transport via proton symport, irreversible (periplasm), encoded by k141_221_60 or k141_223_37 or (k141_221_60 and k141_5_24) or (k141_223_37 and k141_41_39).
- H+ [periplasm] + Inosine [periplasm] -> H+ [cytosol] + Inosine [cytosol]. Inosine transport in via proton symport (periplasm), encoded by k141_136_12.
- L-alanine-L-glutamate [periplasm] + H+ [periplasm] -> L-alanine-L-glutamate [cytosol] + H+ [cytosol]. L-alanyl-L-glutamate transport in via proton symport (periplasm), encoded by k141_21_65 or k141_45_25.
- ATP [cytosol] + H2O [cytosol] + L-Leucine [periplasm] -> ADP [cytosol] + H+ [cytosol] + L-Leucine [cytosol] + Phosphate [cytosol]. L-leucine transport via ABC system (periplasm), encoded by k141_130_12 or k141_187_78 or k141_8_10 or (k141_130_12 and k141_8_10) or (k141_21_40 and k141_8_10).
- H+ [periplasm] + L-Lyxose [periplasm] -> H+ [cytosol] + L-Lyxose [cytosol]. L-Lyxose transport via proton symport (periplasm), encoded by k141_187_24.
- H+ [periplasm] + L-Lactate [periplasm] -> H+ [cytosol] + L-Lactate [cytosol]. L-lactate reversible transport via proton symport (periplasm), encoded by k141_171_150.
- ATP [cytosol] + H2O [cytosol] + Maltohexaose [periplasm] -> ADP [cytosol] + H+ [cytosol] + Maltohexaose [cytosol] + Phosphate [cytosol]. Maltohexaose transport via ABC system (periplasm), encoded by k141_149_30 or k141_175_16.
- ATP [cytosol] + H2O [cytosol] + Maltose [periplasm] -> ADP [cytosol] + H+ [cytosol] + Maltose [cytosol] + Phosphate [cytosol]. Maltose transport via ABC system (periplasm) (EC 3.6.3.19), encoded by k141_149_30 or k141_175_16.
- Maltose [periplasm] + Phosphoenolpyruvate [cytosol] -> Maltose 6'-phosphate [cytosol] + Pyruvate [cytosol]. Maltose transport via PEP:Pyr PTS (periplasm), encoded by k141_161_25.
- 3 H+ [periplasm] + L-Malate [periplasm] -> 3 H+ [cytosol] + L-Malate [cytosol]. Malate transport via proton symport (3 H) (periplasm), encoded by k141_192_13.
- 2(alpha-D-Mannosyl)-D-glycerate [periplasm] + Phosphoenolpyruvate [cytosol] -> 2(alpha-D-Mannosyl-6-phosphate)-D-glycerate [cytosol] + Pyruvate [cytosol]. 2-O-alpha-mannosyl-D-glycerate transport via PEP:Pyr PTS (periplasm), encoded by k141_161_25.
- D-Mannose [periplasm] + Phosphoenolpyruvate [cytosol] -> D-Mannose 6-phosphate [cytosol] + Pyruvate [cytosol]. D-mannose transport via PEP:Pyr PTS (periplasm), encoded by k141_161_25.
- H+ [periplasm] + Melibiose [periplasm] -> H+ [cytosol] + Melibiose [cytosol]. Melibiose transport in via symport (periplasm), encoded by k141_195_66.
- Methanol [periplasm] <-> Methanol [cytosol]. Methanol reversible transport via diffusion (periplasm), spontaneous (no gene).
- H+ [periplasm] + 1-O-methyl-Beta-D-glucuronate [periplasm] -> H+ [cytosol] + 1-O-methyl-Beta-D-glucuronate [cytosol]. 1-O-methyl-Beta-D-glucuronate transport via proton symport (periplasm), encoded by k141_195_66.
- ATP [cytosol] + H2O [cytosol] + L-Methionine [periplasm] -> ADP [cytosol] + H+ [cytosol] + L-Methionine [cytosol] + Phosphate [cytosol]. L-methionine transport via ABC system (periplasm), encoded by k141_187_78 or k141_25_20 or k141_30_3 or (k141_187_78 and k141_21_12) or (k141_21_12 and k141_30_3).